Pathway: Two-component system - Clostridioides difficile 630Derm
KEGG pathway pdf02020
Organism: Clostridioides difficile 630Derm (Prokaryotes > Bacteria > Clostridia > Clostridioides)
Derived from the reference map by orthology, which does not show that the pathway is active here.
Class: Environmental Information Processing > Signal transduction

[Interactions and regulation (reference wiring, genes placed by orthology)]
- Orthophosphate is linked to CD630DERM_26370 [phoR] (relation type not given).
- CD630DERM_26370 [phoR] activates CD630DERM_26380 [phoB1] by phosphorylation.
- CD630DERM_08200 [regX3] induces expression of pstS.
- Potassium cation activates kdpD/CD630DERM_05200 [kdpD].
- kdpD/CD630DERM_05200 [kdpD] activates kdpE/CD630DERM_05210 [kdpE] by phosphorylation.
- kdpE/CD630DERM_05210 [kdpE] induces expression of kdpA, kdpB and kdpC.
- rpoN induces expression of CD630DERM_32940 [pilA]/CD630DERM_35080 [pilA].
- CD630DERM_15300 [braS]/CD630DERM_30530 [braS] activates CD630DERM_30540 [braR]/CD630DERM_15310 [braR] by phosphorylation.
- CD630DERM_30540 [braR]/CD630DERM_15310 [braR] induces expression of CD630DERM_15320 [bceA]/CD630DERM_30560 [bceA] and CD630DERM_30550 [bceB]/CD630DERM_15330 [bceB].
- CD630DERM_16890 [ciaH] inhibits CD630DERM_16880 [ciaR].
- CD630DERM_16880 [ciaR] induces expression of CD630DERM_16880 [ciaR] and CD630DERM_16890 [ciaH].
- The complex of cheA + CD630DERM_05380 [mcp] + cheW activates cheY and cheB by phosphorylation.
- cheB inhibits CD630DERM_05380 [mcp] by demethylation.
- cheR activates CD630DERM_05380 [mcp] by methylation.
- vanS/CD630DERM_21130 [vanSB] activates vncR group (vncR, vanR, CD630DERM_21140 [vanRB], CD630DERM_25710 [vanRC]) by phosphorylation.
- vncR group induces expression of vanTG, CD630DERM_25040 [vanY]/CD630DERM_36010 [vanY], vanG and vanY.
- spaK/cprK/CD630DERM_04850 [nisK] activates cprR group (cprR, spaR, CD630DERM_04860 [nisR], CD630DERM_32670 [nisR]) by phosphorylation.
- cprR group induces expression of CD630DERM_01610 [nisT], spaK/cprK/CD630DERM_04850 [nisK], cprR group, spaF/cprA, spaE/cprB and spaG/cprC.
- flgM inhibits fliA.

[Genes]
- CD630DERM_26370: Two-component sensor histidine kinase [K07636; EC 2.7.13.3]
- CD630DERM_26380: Two-component response regulator [K07658]
- CD630DERM_08200: Two-component response regulator [K07776]
- pstS (CD630DERM_32680): ABC-type transport system, phosphateextracellular solute-binding protein [K02040]
- fliC (CD630DERM_02390): Flagellin C [K02406]
- fliA (CD630DERM_02660): RNA polymerase sigma-28factor for flagellaroperon [K02405]
- motA (CD630DERM_02560): Flagellar motor rotation protein MotA [K02556]
- CD630DERM_07440: putative MotA/TolQ/ExbB proton channel [K02556]
- kdpD (CD630DERM_18290): Two-component sensor histidine kinase KdpD [K07646; EC 2.7.13.3]
- CD630DERM_05200: Two-component sensor histidine kinase [K07646; EC 2.7.13.3]
- kdpE (CD630DERM_18300): Two-component response regulator KdpE [K07667]
- CD630DERM_05210: Two-component response regulator [K07667]
- kdpA (CD630DERM_15910): Potassium-translocating ATPase A chain [K01546]
- kdpB (CD630DERM_15920): Potassium-transporting ATPase B chain [K01547; EC 7.2.2.6]
- kdpC (CD630DERM_15930): Potassium-transporting ATPase C chain [K01548]
- dnaA (CD630DERM_00010): Chromosomal replication initiator protein [K02313]
- CD630DERM_19570: Two-component response regulator [K11329]
- CD630DERM_15320: ABC-type transport system, ATP-binding protein [K11631]
- CD630DERM_30560: ABC-type transport system, ATP-binding protein [K11631]
- CD630DERM_30550: ABC-type transport system, permease [K11632]
- CD630DERM_15330: ABC-type transport system, permease [K11632]
- CD630DERM_15300: Two-component sensor histidine kinase [K19081; EC 2.7.13.3]
- CD630DERM_30530: Two-component sensor histidine kinase [K19081; EC 2.7.13.3]
- CD630DERM_30540: Two-component response regulator [K19082]
- CD630DERM_15310: Two-component response regulator [K19082]
- dltA (CD630DERM_28530): D-alanine--poly(phosphoribitol) ligase subunit1 [K03367; EC 6.1.1.13]
- dltB (CD630DERM_28520): D-alanyl transferase DltB, MBOAT family [K03739]
- dltC (CD630DERM_28510): D-alanine--poly(phosphoribitol) ligase subunit 2(D-alanyl carrier protein) (DCP) [K14188; EC 6.1.1.13]
- dltD (CD630DERM_28540): putative D-alanine transferase DltD [K03740]
- CD630DERM_29870: Two-component sensor histidine kinase [K11633; EC 2.7.13.3]
- CD630DERM_15390: ABC-type transport system, ATP-binding protein [K11635]
- CD630DERM_29850: ABC-type transport system, ATP-binding protein [K11635]
- CD630DERM_15400: ABC-type transport system, permease protein [K11636]
- CD630DERM_29840: ABC-type transport system, permease [K11636]
- CD630DERM_16890: Two-component sensor histidine kinase [K14982; EC 2.7.13.3]
- CD630DERM_16880: Two-component response regulator [K14983]
- CD630DERM_21130: Two-component sensor histidine kinase [K18345; EC 2.7.13.3]
- vanS (CD630DERM_16250): Two-component sensor histidine kinase [K18350; EC 2.7.13.3]
- CD630DERM_21140: Two-component response regulator [K18344]
- vncR (CD630DERM_18760): Two-component response regulator;Tn1549-like,CTn5-Orf36 [K18344]
- vanR (CD630DERM_16240): Two-component response regulator [K18349]
- CD630DERM_25710: Two-component response regulator [K18349]
- CD630DERM_25040: putative D-alanyl-D-alanine carboxypeptidase [K07260; EC 3.4.17.14]
- CD630DERM_36010: D-alanyl-D-alanine carboxypeptidase, M15 family(DD-peptidase) (DD-carboxypeptidase) [K07260; EC 3.4.17.14]
- vanG (CD630DERM_16260): D-alanine--D-alanine ligase 2 [K18856; EC 6.3.2.35]
- vanY (CD630DERM_16270): D-alanyl-D-alanine carboxypeptidase(penicillin-binding protein) [K18866; EC 3.4.13.22, 3.4.17.14]
- vanTG (CD630DERM_16280): Alanine racemase 1 [K18348; EC 5.1.1.18, 5.1.1.1]
- spaK (CD630DERM_04820): Two-component sensor histidine kinase [K20487; EC 2.7.13.3]
- cprK (CD630DERM_13520): Two-component sensor histidine kinase [K20487; EC 2.7.13.3]
- CD630DERM_04850: Two-component sensor histidine kinase [K20487; EC 2.7.13.3]
- CD630DERM_04860: Two-component response regulator [K20488]
- cprR (CD630DERM_33200): Two-component response regulator [K20488]
- spaR (CD630DERM_04810): Two-component response regulator [K20488]
- CD630DERM_32670: Two-component response regulator [K20488]
- CD630DERM_01610: ABC-type transport system, multidrug-familyATP-binding protein [K20485]
- spaF (CD630DERM_04780): ABC-type transportsystem,lantibiotic/multidrug-family ATP-binding protein [K20490]
- cprA (CD630DERM_13490): ABC-type transportsystem,lantibiotic/multidrug-family ATP-binding protein [K20490]
- spaE (CD630DERM_04790): ABC-type transportsystem,lantibiotic/multidrug-family permease [K20491]
- cprB (CD630DERM_13500): ABC-type transportsystem,lantibiotic/multidrug-family permease [K20491]
- spaG (CD630DERM_04800): ABC-type transportsystem,lantibiotic/multidrug-family permease [K20492]
- cprC (CD630DERM_13510): ABC-type transportsystem,lantibiotic/multidrug-family permease [K20492]
- spo0A (CD630DERM_12140): Stage 0 sporulation protein A [K07699]
- CD630DERM_10050: putative NAD-dependent malic enzyme [K00027; EC 1.1.1.38]
- CD630DERM_16140: ABC-type transport system, ATP-binding protein [K09697; EC 7.2.2.4]
- CD630DERM_16150: ABC-type transport system, permease [K09696]
- agrB (CD630DERM_27500): Accessory gene regulator [K07813]
- agrD (CD630DERM_27491): Autoinducer prepeptide [K07800]
- cdtR (CD630DERM_26030): Clostridium difficile binary toxin regulatorygene, LytTR family [K07707]
- csrA (CD630DERM_02340): Carbon storage regulator homolog CsrA [K03563]
- glnA (CD630DERM_13430): Glutamine synthetase [K01915; EC 6.3.1.2]
- CD630DERM_17390: Two-component response regulator [K07713]
- scoA (CD630DERM_26770): Succinyl CoA:3-oxoacid CoA-transferase subunitA [K01034; EC 2.8.3.8, 2.8.3.9]
- scoB (CD630DERM_26780): Succinyl CoA:3-oxoacid CoA-transferase subunitB [K01035; EC 2.8.3.8, 2.8.3.9]
- CD630DERM_29700: putative thiolase [K00626; EC 2.3.1.9]
- thlA2 (CD630DERM_26760): Acetoacetyl-CoA thiolase 2 [K00626; EC 2.3.1.9]
- thlA1 (CD630DERM_10590): Acetoacetyl-CoA thiolase 1 [K00626; EC 2.3.1.9]
- rpoN (CD630DERM_31760): RNA polymerase sigma-54 factor [K03092]
- CD630DERM_32940: putative type IV pilin PilA [K02650]
- CD630DERM_35080: putative type IV pilin [K02650]
- cheR (CD630DERM_05410): Methyl-accepting chemotaxis proteinsmethyltransferase, MCP family [K00575; EC 2.1.1.80]
- CD630DERM_05380: putative methyl-accepting chemotaxisreceptor,MCP family [K03406]
- cheW (CD630DERM_05360): Purine-binding chemotaxis protein CheW [K03408]
- cheW (CD630DERM_05400): Chemotaxis protein CheW [K03408]
- cheA (CD630DERM_05390): Chemotaxis protein CheA [K03407; EC 2.7.13.3]
- cheY (CD630DERM_05330): Chemotaxis protein CheY [K03413]
- cheB (CD630DERM_05420): putative protein-glutamate methylesterase [K03412; EC 3.1.1.61, 3.5.1.44]
- CD630DERM_22340: Transcriptional regulator, Crp family [K10914]
- glsA (CD630DERM_05580): Glutaminase (L-glutamine amidohydrolase) [K01425; EC 3.5.1.2]
- CD630DERM_28380: Two-component response regulator [K07720]
- mnaA (CD630DERM_10330): UDP-N-acetylglucosamine 2-epimerase(UDP-GlcNAc-2-epimerase) [K01791; EC 5.1.3.14]
- CD630DERM_25460: Endoglucanase (cellulase) [K01179; EC 3.2.1.4]
- flgM (CD630DERM_02290): Negative regulator of flagellin synthesis(Anti-sigma-d factor) [K02398]

[Modules complete in this genome]
- Vancomycin resistance, D-Ala-D-Ser type (M00652)
